Cardiolipin Biosynthesis CL(i-15:0/i-15:0/20:0/i-20:0) (SMP0512730, PW539454)

Organism: Mus musculus
Category: Metabolite Pathway / Metabolic
Propagated by homology from PW451115

Description
Cardiolipin (CL) is an important component of the inner mitochondrial membrane where it constitutes about 20% of the total lipid composition. It is essential for the optimal function of numerous enzymes that are involved in mitochondrial energy metabolism (Wikipedia). Cardiolipin biosynthesis occurs mainly in the mitochondria, but there also exists an alternative synthesis route for CDP-diacylglycerol that takes place in the endoplasmic reticulum. This second route may supplement this pathway. All membrane-localized enzymes are coloured dark green in the image. First, dihydroxyacetone phosphate (or glycerone phosphate) from glycolysis is used by the cytosolic enzyme glycerol-3-phosphate dehydrogenase [NAD(+)] to synthesize sn-glycerol 3-phosphate. Second, the mitochondrial outer membrane enzyme glycerol-3-phosphate acyltransferase esterifies an acyl-group to the sn-1 position of sn-glycerol 3-phosphate to form 1-acyl-sn-glycerol 3-phosphate (lysophosphatidic acid or LPA). Third, the enzyme 1-acyl-sn-glycerol-3-phosphate acyltransferase converts LPA into phosphatidic acid (PA or 1,2-diacyl-sn-glycerol 3-phosphate) by esterifying an acyl-group to the sn-2 position of the glycerol backbone. PA is then transferred to the inner mitochondrial membrane to continue cardiolipin synthesis. Fourth, magnesium-dependent phosphatidate cytidylyltransferase catalyzes the conversion of PA into CDP-diacylglycerol. Fifth, CDP-diacylglycerol--glycerol-3-phosphate 3-phosphatidyltransferase synthesizes phosphatidylglycerophosphate (PGP). Sixth, phosphatidylglycerophosphatase and protein-tyrosine phosphatase dephosphorylates PGP to form phosphatidylglycerol (PG). Last, cardiolipin synthase catalyzes the synthesis of cardiolipin by transferring a phosphatidyl group from a second CDP-diacylglycerol to PG. It requires a divalent metal cation cofactor.

Reactions among these elements
1. Dihydroxyacetone phosphate + NADH => Glycerol 3-phosphate + NAD; catalysed by Glycerol-3-phosphate dehydrogenase [NAD(+)], cytoplasmic (Gpd1)
2. Isopentadecanoyl-CoA + Glycerol 3-phosphate => Coenzyme A + LysoPA(i-15:0/0:0); catalysed by Glycerol-3-phosphate acyltransferase

Proteins
Glycerol-3-phosphate dehydrogenase [NAD(+)], cytoplasmic (Gpd1, P13707); Glycerol-3-phosphate dehydrogenase [NAD(+)], cytoplasmic (Gpd1, Q5DTS5); 1-Acyl-sn-glycerol-3-phosphate acyltransferase epsilon (Agpat5, Q9D1E8); 1-acyl-sn-glycerol-3-phosphate acyltransferase epsilon (Agpat5, Q8CGN6); Phosphatidate cytidylyltransferase 2 (Cds2, Q99L43); Phosphatidate cytidylyltransferase 2 (Cds2, Q6NSU1); CDP-diacylglycerol--glycerol-3-phosphate 3-phosphatidyltransferase, mitochondrial (Pgs1, Q8BHF7); CDP-diacylglycerol--glycerol-3-phosphate 3-phosphatidyltransferase, mitochondrial (Pgs1, Q8R4R7); Phosphatidylglycerophosphatase and protein-tyrosine phosphatase 1 (Ptpmt1, Q66GT5); Phosphatidylglycerophosphatase and protein-tyrosine phosphatase 1 (Ptpmt1, Q9D622); Glycerol-3-phosphate acyltransferase; Cardiolipin synthase

Genes in the diagram
Gpam, Crls1

Metabolites
CDP-DG(i-15:0/i-15:0); Coenzyme A; Cytidine monophosphate; Cytidine triphosphate; Dihydroxyacetone phosphate; Glycerol 3-phosphate; Hydrogen Ion; Isopentadecanoyl-CoA; LysoPA(i-15:0/0:0); NAD; NADH; PA(i-15:0/i-15:0); PG(16:0/16:0); Phosphate; Pyrophosphate; Water

References
PMID 3027100, PMID 3755721, PMID 3015943, PMID 1721057, PMID 16682971, PMID 16141072